2-Oxocarboxylic acid metabolism - Leucobacter denitrificans
KEGG pathway ldn01210
Organism: Leucobacter denitrificans (Prokaryotes > Bacteria > Actinomycetota > Leucobacter)
Projected from a reference pathway through KEGG orthologs, so not all of it need apply to this organism.
Class: Pathway map

2-Oxocarboxylic acids, also called 2-oxo acids and alpha-keto acids, are the most elementary set of metabolites that includes pyruvate (2-oxopropanoate), 2-oxobutanoate, oxaloacetate (2-oxosuccinate) and 2-oxoglutarate. This diagram illustrates the architecture of chain extension and modification reaction modules for 2-oxocarboxylic acids. The chain extension module RM001 is a tricarboxylic pathway where acetyl-CoA derived carbon is used to extend the chain length by one. The chain modification modules RM002 (including RM032) and RM033, together with a reductive amination step (RC00006 or RC00036), generate basic and branched-chain amino acids, respectively. The modification module RM030 is used in the biosynthesis of glucosinolates, a class of plant secondary metabolites, for conversion to oxime followed by addition of thio-glucose moiety. Furthermore, the chain extension from 2-oxoadipate to 2-oxosuberate is followed by coenzyme B biosynthesis in methonogenic archaea.

## Valine/isoleucine biosynthesis, pyruvate => valine / 2-oxobutanoate => isoleucine (module M00019, complete in this genome)
(1) Pyruvate => (S)-2-Acetolactate. (S)-2-Acetolactate + CO2 <=> 2 Pyruvate (R00226, EC 2.2.1.6). Catalysed by acetolactate synthase I/II/III large subunit: H9L06_06105, H9L06_06635, H9L06_11475; acetolactate synthase I/III small subunit: ilvN (H9L06_11480).
(2) (S)-2-Acetolactate <=> 3-Hydroxy-3-methyl-2-oxobutanoic acid (R05071, EC 1.1.1.86). Catalysed by ketol-acid reductoisomerase: ilvC (H9L06_11485).
(3) 3-Hydroxy-3-methyl-2-oxobutanoic acid => (R)-2,3-Dihydroxy-3-methylbutanoate. (R)-2,3-Dihydroxy-3-methylbutanoate + NADP+ <=> 3-Hydroxy-3-methyl-2-oxobutanoic acid + NADPH + H+ (R04440, EC 1.1.1.86). Catalysed by ketol-acid reductoisomerase: ilvC.
- Alternative to steps 2-3: (S)-2-Acetolactate => (R)-2,3-Dihydroxy-3-methylbutanoate. (R)-2,3-Dihydroxy-3-methylbutanoate + NADP+ <=> (S)-2-Acetolactate + NADPH + H+ (R04439, EC 1.1.1.86). Catalysed by ketol-acid reductoisomerase: ilvC.
(4) (R)-2,3-Dihydroxy-3-methylbutanoate => 3-Methyl-2-oxobutanoic acid. (R)-2,3-Dihydroxy-3-methylbutanoate <=> 3-Methyl-2-oxobutanoic acid + H2O (R04441, EC 4.2.1.9). Catalysed by dihydroxy-acid dehydratase: ilvD (H9L06_02245), ilvD (H9L06_11470).
(5) 3-Methyl-2-oxobutanoic acid <=> L-Valine. L-Valine + 2-Oxoglutarate <=> 3-Methyl-2-oxobutanoic acid + L-Glutamate (R01214, EC 2.6.1.42). Catalysed by branched-chain amino acid aminotransferase: H9L06_03215.
(6) New starting compound: 2-Oxobutanoate => (S)-2-Aceto-2-hydroxybutanoate. Pyruvate + 2-Oxobutanoate <=> (S)-2-Aceto-2-hydroxybutanoate + CO2 (R08648, EC 2.2.1.6). Catalysed by acetolactate synthase I/II/III large subunit: H9L06_06105, H9L06_06635, H9L06_11475; acetolactate synthase I/III small subunit: ilvN.
(7) (S)-2-Aceto-2-hydroxybutanoate <=> (R)-3-Hydroxy-3-methyl-2-oxopentanoate (R05069, EC 1.1.1.86). Catalysed by ketol-acid reductoisomerase: ilvC.
(8) (R)-3-Hydroxy-3-methyl-2-oxopentanoate => (R)-2,3-Dihydroxy-3-methylpentanoate. (R)-2,3-Dihydroxy-3-methylpentanoate + NADP+ <=> (R)-3-Hydroxy-3-methyl-2-oxopentanoate + NADPH + H+ (R05068, EC 1.1.1.86). Catalysed by ketol-acid reductoisomerase: ilvC.
(9) (R)-2,3-Dihydroxy-3-methylpentanoate => (S)-3-Methyl-2-oxopentanoic acid. (R)-2,3-Dihydroxy-3-methylpentanoate <=> (S)-3-Methyl-2-oxopentanoic acid + H2O (R05070, EC 4.2.1.9). Catalysed by dihydroxy-acid dehydratase: ilvD.
(10) (S)-3-Methyl-2-oxopentanoic acid <=> L-Isoleucine. L-Isoleucine + 2-Oxoglutarate <=> (S)-3-Methyl-2-oxopentanoic acid + L-Glutamate (R02199, EC 2.6.1.42). Catalysed by branched-chain amino acid aminotransferase: H9L06_03215.

## Citrate cycle, first carbon oxidation, oxaloacetate => 2-oxoglutarate (module M00010, complete in this genome)
(1) Oxaloacetate + Acetyl-CoA => Citrate. Citrate + CoA <=> Acetyl-CoA + H2O + Oxaloacetate (R00351, EC 2.3.3.1, 2.3.3.5). Catalysed by citrate synthase: H9L06_00270; 2-methylcitrate synthase: H9L06_07975.
(2) Citrate => Isocitrate. Citrate <=> cis-Aconitate + H2O (R01325, EC 4.2.1.3). Catalysed by aconitate hydratase A / 2-methylisocitrate dehydratase: acnA (H9L06_02015). Then: Isocitrate <=> cis-Aconitate + H2O (R01900, EC 4.2.1.3). Catalysed by aconitate hydratase A / 2-methylisocitrate dehydratase: acnA. Alternatively: Citrate <=> Isocitrate (R01324, EC 4.2.1.3). Catalysed by aconitate hydratase A / 2-methylisocitrate dehydratase: acnA.
(3) Isocitrate => 2-Oxoglutarate. Isocitrate + NADP+ <=> Oxalosuccinate + NADPH + H+ (R01899, EC 1.1.1.42). Catalysed by isocitrate dehydrogenase: H9L06_03775. Then: Oxalosuccinate <=> 2-Oxoglutarate + CO2 (R00268, EC 1.1.1.42). Catalysed by isocitrate dehydrogenase: H9L06_03775. Alternatively: Isocitrate + NADP+ <=> 2-Oxoglutarate + CO2 + NADPH + H+ (R00267, EC 1.1.1.42). Catalysed by isocitrate dehydrogenase: H9L06_03775.

## Leucine biosynthesis, 2-oxoisovalerate => 2-oxoisocaproate (module M00432, complete in this genome)
(1) 3-Methyl-2-oxobutanoic acid + Acetyl-CoA => alpha-Isopropylmalate. alpha-Isopropylmalate + CoA <=> Acetyl-CoA + 3-Methyl-2-oxobutanoic acid + H2O (R01213, EC 2.3.3.13). Catalysed by 2-isopropylmalate synthase: leuA (H9L06_01610).
(2) alpha-Isopropylmalate => (2R,3S)-3-Isopropylmalate. alpha-Isopropylmalate <=> 2-Isopropylmaleate + H2O (R03968, EC 4.2.1.33). Catalysed by 3-isopropylmalate/(R)-2-methylmalate dehydratase large subunit: leuC (H9L06_01215); 3-isopropylmalate/(R)-2-methylmalate dehydratase small subunit: leuD (H9L06_01220). Then: (2R,3S)-3-Isopropylmalate <=> 2-Isopropylmaleate + H2O (R04001, EC 4.2.1.33). Catalysed by 3-isopropylmalate/(R)-2-methylmalate dehydratase large subunit: leuC; 3-isopropylmalate/(R)-2-methylmalate dehydratase small subunit: leuD.
(3) (2R,3S)-3-Isopropylmalate => 4-Methyl-2-oxopentanoate. (2R,3S)-3-Isopropylmalate + NAD+ <=> (2S)-2-Isopropyl-3-oxosuccinate + NADH + H+ (R04426, EC 1.1.1.85). Catalysed by 3-isopropylmalate dehydrogenase: H9L06_03220. Then: 4-Methyl-2-oxopentanoate + CO2 <=> (2S)-2-Isopropyl-3-oxosuccinate (R01652). Non-enzymatic.

## Ornithine biosynthesis, glutamate => ornithine (module M00028, partly present)
(1) L-Glutamate => N-Acetyl-L-glutamate. Acetyl-CoA + L-Glutamate <=> CoA + N-Acetyl-L-glutamate (R00259, EC 2.3.1.1). Catalysed by amino-acid N-acetyltransferase: H9L06_10845; glutamate N-acetyltransferase / amino-acid N-acetyltransferase: argJ (H9L06_00255).
(2) N-Acetyl-L-glutamate => N-Acetyl-L-glutamate 5-phosphate. ATP + N-Acetyl-L-glutamate <=> ADP + N-Acetyl-L-glutamate 5-phosphate (R02649, EC 2.7.2.8). Catalysed by acetylglutamate kinase: argB (H9L06_00260).
(3) N-Acetyl-L-glutamate 5-phosphate => N-Acetyl-L-glutamate 5-semialdehyde. Reaction R03443. No gene is listed for this step.
(4) N-Acetyl-L-glutamate 5-semialdehyde => N-Acetylornithine. Reaction R02283. No gene is listed for this step.
(5) N-Acetylornithine => L-Ornithine. N-Acetylornithine + L-Glutamate <=> L-Ornithine + N-Acetyl-L-glutamate (R02282, EC 2.3.1.35). Catalysed by glutamate N-acetyltransferase / amino-acid N-acetyltransferase: argJ.

## Ectoine biosynthesis, aspartate => ectoine (module M00033, partly present)
(1) L-Aspartate => 4-Phospho-L-aspartate. ATP + L-Aspartate <=> ADP + 4-Phospho-L-aspartate (R00480, EC 2.7.2.4). Catalysed by aspartate kinase: H9L06_05125.
(2) 4-Phospho-L-aspartate => L-Aspartate 4-semialdehyde. L-Aspartate 4-semialdehyde + Orthophosphate + NADP+ <=> 4-Phospho-L-aspartate + NADPH + H+ (R02291, EC 1.2.1.11). Catalysed by aspartate-semialdehyde dehydrogenase: H9L06_05120.
(3) L-Aspartate 4-semialdehyde => L-2,4-Diaminobutanoate. L-Glutamate + L-Aspartate 4-semialdehyde <=> 2-Oxoglutarate + L-2,4-Diaminobutanoate (R06977, EC 2.6.1.76). Catalysed by diaminobutyrate-2-oxoglutarate transaminase: ectB (H9L06_05160).
(4) L-2,4-Diaminobutanoate => N(gamma)-Acetyldiaminobutyrate. Reaction R06978. No gene is listed for this step.
(5) N(gamma)-Acetyldiaminobutyrate => Ectoine. Reaction R06979. No gene is listed for this step.

## Isoleucine biosynthesis, pyruvate => 2-oxobutanoate (module M00535, partly present)
(1) Pyruvate => (R)-2-Methylmalate. Reaction R07399. No gene is listed for this step.
(2) (R)-2-Methylmalate => 2-Methylmaleate. (R)-2-Methylmalate <=> 2-Methylmaleate + H2O (R03896, EC 4.2.1.35). Catalysed by 3-isopropylmalate/(R)-2-methylmalate dehydratase large subunit: leuC; 3-isopropylmalate/(R)-2-methylmalate dehydratase small subunit: leuD.
(3) 2-Methylmaleate => D-erythro-3-Methylmalate. 2-Methylmaleate + H2O <=> D-erythro-3-Methylmalate (R03898, EC 4.2.1.35). Catalysed by 3-isopropylmalate/(R)-2-methylmalate dehydratase large subunit: leuC; 3-isopropylmalate/(R)-2-methylmalate dehydratase small subunit: leuD.
(4) D-erythro-3-Methylmalate => 2-Oxobutanoate. 2-Oxobutanoate + CO2 + NADH + H+ <=> D-erythro-3-Methylmalate + NAD+ (R00994, EC 1.1.1.85). Catalysed by 3-isopropylmalate dehydrogenase: H9L06_03220.

## Further reactions
- 2-Oxoglutarate <=> L-Glutamate. L-Alanine + 2-Oxoglutarate <=> Pyruvate + L-Glutamate (R00258, EC 2.6.1.2). Catalysed by alanine-synthesizing transaminase: H9L06_06835.
- Links 2-Oxoglutarate + L-Phenylalanine and L-Glutamate + Phenylpyruvate. L-Phenylalanine + 2-Oxoglutarate <=> Phenylpyruvate + L-Glutamate (R00694, EC 2.6.1.1). Catalysed by aspartate aminotransferase: H9L06_09265.
- Links 2-Oxoglutarate + L-Tyrosine and L-Glutamate + 3-(4-Hydroxyphenyl)pyruvate. L-Tyrosine + 2-Oxoglutarate <=> 3-(4-Hydroxyphenyl)pyruvate + L-Glutamate (R00734, EC 2.6.1.1). Catalysed by aspartate aminotransferase: H9L06_09265.
- 2-Oxoglutarate => Succinyl-CoA. 2-Oxoglutarate + CoA + NAD+ <=> Succinyl-CoA + CO2 + NADH + H+ (R08549, EC 1.2.1.105). Catalysed by dihydrolipoyl dehydrogenase: lpdA (H9L06_01955); 2-oxoglutarate dehydrogenase E2 component (dihydrolipoamide succinyltransferase): H9L06_04410; multifunctional 2-oxoglutarate metabolism enzyme: H9L06_03895.
- 2-Oxoadipate => Glutaryl-CoA. 2-Oxoadipate + CoA + NAD+ <=> Glutaryl-CoA + CO2 + NADH + H+ (R01933, EC 1.2.1.-). Catalysed by dihydrolipoyl dehydrogenase: lpdA; 2-oxoglutarate dehydrogenase E2 component (dihydrolipoamide succinyltransferase): H9L06_04410.
- Pyruvate => Acetyl-CoA. Pyruvate + CoA + NAD+ <=> Acetyl-CoA + CO2 + NADH + H+ (R00209, EC 1.2.1.104). Catalysed by pyruvate dehydrogenase E1 component: aceE (H9L06_01840); dihydrolipoyl dehydrogenase: lpdA; pyruvate dehydrogenase E2 component (dihydrolipoyllysine-residue acetyltransferase): sucB (H9L06_01950).
- 3-Methyl-2-oxobutanoic acid => 2-Methylpropanoyl-CoA. 3-Methyl-2-oxobutanoic acid + CoA + NAD+ <=> 2-Methylpropanoyl-CoA + CO2 + NADH + H+ (R01210, EC 1.2.1.25). Catalysed by 2-oxoisovalerate dehydrogenase E1 component subunit alpha: H9L06_07940; 2-oxoisovalerate dehydrogenase E1 component subunit beta: H9L06_07945; dihydrolipoyl dehydrogenase: lpdA; 2-oxoisovalerate dehydrogenase E2 component (dihydrolipoyl transacylase): H9L06_07950.
- 2-Oxobutanoate <=> (S)-2-Aminobutanoate. (S)-2-Aminobutanoate + 2-Oxoglutarate <=> 2-Oxobutanoate + L-Glutamate (R10991, EC 2.6.1.42). Catalysed by branched-chain amino acid aminotransferase: H9L06_03215.
- (S)-3-Methyl-2-oxopentanoic acid => (S)-2-Methylbutanoyl-CoA. (S)-3-Methyl-2-oxopentanoic acid + CoA + NAD+ <=> (S)-2-Methylbutanoyl-CoA + CO2 + NADH + H+ (R03171, EC 1.2.1.25). Catalysed by 2-oxoisovalerate dehydrogenase E1 component subunit alpha: H9L06_07940; 2-oxoisovalerate dehydrogenase E1 component subunit beta: H9L06_07945; dihydrolipoyl dehydrogenase: lpdA; 2-oxoisovalerate dehydrogenase E2 component (dihydrolipoyl transacylase): H9L06_07950.
- Oxaloacetate <=> L-Aspartate. L-Aspartate + 2-Oxoglutarate <=> Oxaloacetate + L-Glutamate (R00355, EC 2.6.1.1). Catalysed by aspartate aminotransferase: H9L06_09265.
- alpha-Isopropylmalate => (2R,3S)-3-Isopropylmalate. (2R,3S)-3-Isopropylmalate <=> alpha-Isopropylmalate (R10170, EC 4.2.1.33). Catalysed by 3-isopropylmalate/(R)-2-methylmalate dehydratase large subunit: leuC; 3-isopropylmalate/(R)-2-methylmalate dehydratase small subunit: leuD.
- (2R,3S)-3-Isopropylmalate => 4-Methyl-2-oxopentanoate. (2R,3S)-3-Isopropylmalate + NAD+ <=> 4-Methyl-2-oxopentanoate + CO2 + NADH + H+ (R10052, EC 1.1.1.85). Catalysed by 3-isopropylmalate dehydrogenase: H9L06_03220.
- 4-Methyl-2-oxopentanoate <=> L-Leucine. L-Leucine + 2-Oxoglutarate <=> 4-Methyl-2-oxopentanoate + L-Glutamate (R01090, EC 2.6.1.42). Catalysed by branched-chain amino acid aminotransferase: H9L06_03215.
- 4-Methyl-2-oxopentanoate => 3-Methylbutanoyl-CoA. 4-Methyl-2-oxopentanoate + CoA + NAD+ <=> 3-Methylbutanoyl-CoA + CO2 + NADH + H+ (R01651, EC 1.2.1.25). Catalysed by 2-oxoisovalerate dehydrogenase E1 component subunit alpha: H9L06_07940; 2-oxoisovalerate dehydrogenase E1 component subunit beta: H9L06_07945; dihydrolipoyl dehydrogenase: lpdA; 2-oxoisovalerate dehydrogenase E2 component (dihydrolipoyl transacylase): H9L06_07950.
- 2-(2'-Methylthio)ethylmalic acid <=> 3-(2'-Methylthio)ethylmalic acid (R08620, EC 4.2.1.170). Catalysed by 3-isopropylmalate/(R)-2-methylmalate dehydratase large subunit: leuC.
- Links 2-Oxo-5-methylthiopentanoic acid and Homomethionine. 2-Oxo-5-methylthiopentanoic acid + L-Amino acid <=> Homomethionine + 2-Oxo acid (R08622, EC 2.6.1.-). Catalysed by branched-chain amino acid aminotransferase: H9L06_03215.
- 2-(3'-Methylthio)propylmalic acid <=> 3-(3'-Methylthio)propylmalic acid (R08624, EC 4.2.1.170). Catalysed by 3-isopropylmalate/(R)-2-methylmalate dehydratase large subunit: leuC.
- Links 2-Oxo-6-methylthiohexanoic acid and Dihomomethionine. 2-Oxo-6-methylthiohexanoic acid + L-Amino acid <=> Dihomomethionine + 2-Oxo acid (R08626, EC 2.6.1.-). Catalysed by branched-chain amino acid aminotransferase: H9L06_03215.
- 2-(4'-Methylthio)butylmalic acid <=> 3-(4'-Methylthio)butylmalic acid (R08628, EC 4.2.1.170). Catalysed by 3-isopropylmalate/(R)-2-methylmalate dehydratase large subunit: leuC.
- 2-(5'-Methylthio)pentylmalic acid <=> 3-(5'-Methylthio)pentylmalic acid (R08634, EC 4.2.1.170). Catalysed by 3-isopropylmalate/(R)-2-methylmalate dehydratase large subunit: leuC.
- 2-(6'-Methylthio)hexylmalic acid <=> 3-(6'-Methylthio)hexylmalic acid (R08641, EC 4.2.1.170). Catalysed by 3-isopropylmalate/(R)-2-methylmalate dehydratase large subunit: leuC.
- 2-(7'-Methylthio)heptylmalic acid <=> 3-(7'-Methylthio)heptylmalic acid (R08645, EC 4.2.1.170). Catalysed by 3-isopropylmalate/(R)-2-methylmalate dehydratase large subunit: leuC.

## Modules complete in this genome
- Valine/isoleucine biosynthesis, pyruvate => valine / 2-oxobutanoate => isoleucine (M00019)
- Citrate cycle, first carbon oxidation, oxaloacetate => 2-oxoglutarate (M00010)
- Citrate cycle, second carbon oxidation, 2-oxoglutarate => oxaloacetate (M00011)
- Leucine biosynthesis, 2-oxoisovalerate => 2-oxoisocaproate (M00432)
- Pyruvate oxidation, pyruvate => acetyl-CoA (M00307)
